# Cardiolipin Biosynthesis CL(14:0/14:0/i-16:0/i-18:0) (SMP0273653)

Organism: Mus musculus
Category: Metabolite Pathway / Metabolic

## Summary
Cardiolipin (CL) is an important component of the inner mitochondrial membrane where it constitutes about 20% of the total lipid composition. It is essential for the optimal function of numerous enzymes that are involved in mitochondrial energy metabolism (Wikipedia). Cardiolipin biosynthesis occurs mainly in the mitochondria, but there also exists an alternative synthesis route for CDP-diacylglycerol that takes place in the endoplasmic reticulum. This second route may supplement this pathway. All membrane-localized enzymes are coloured dark green in the image. First, dihydroxyacetone phosphate (or glycerone phosphate) from glycolysis is used by the cytosolic enzyme glycerol-3-phosphate dehydrogenase [NAD(+)] to synthesize sn-glycerol 3-phosphate. Second, the mitochondrial outer membrane enzyme glycerol-3-phosphate acyltransferase esterifies an acyl-group to the sn-1 position of sn-glycerol 3-phosphate to form 1-acyl-sn-glycerol 3-phosphate (lysophosphatidic acid or LPA). Third, the enzyme 1-acyl-sn-glycerol-3-phosphate acyltransferase converts LPA into phosphatidic acid (PA or 1,2-diacyl-sn-glycerol 3-phosphate) by esterifying an acyl-group to the sn-2 position of the glycerol backbone. PA is then transferred to the inner mitochondrial membrane to continue cardiolipin synthesis. Fourth, magnesium-dependent phosphatidate cytidylyltransferase catalyzes the conversion of PA into CDP-diacylglycerol. Fifth, CDP-diacylglycerol--glycerol-3-phosphate 3-phosphatidyltransferase synthesizes phosphatidylglycerophosphate (PGP). Sixth, phosphatidylglycerophosphatase and protein-tyrosine phosphatase dephosphorylates PGP to form phosphatidylglycerol (PG). Last, cardiolipin synthase catalyzes the synthesis of cardiolipin by transferring a phosphatidyl group from a second CDP-diacylglycerol to PG. It requires a divalent metal cation cofactor.

## References
PMID 3027100, PMID 3755721, PMID 3015943, PMID 1721057, PMID 16682971, PMID 16141072